Cardiolipin Biosynthesis CL(20:4(5Z,8Z,11Z,14Z)/22:0/22:0/22:0) (SMP0100027, PW101050)

Organism: Drosophila melanogaster
Category: Metabolite Pathway / Metabolic

Summary:
Cardiolipin (CL) is an important component of the inner mitochondrial membrane where it constitutes about 20% of the total lipid composition. It is essential for the optimal function of numerous enzymes that are involved in mitochondrial energy metabolism (Wikipedia). Cardiolipin biosynthesis occurs mainly in the mitochondria, but there also exists an alternative synthesis route for CDP-diacylglycerol that takes place in the endoplasmic reticulum. This second route may supplement this pathway. All membrane-localized enzymes are coloured dark green in the image. First, dihydroxyacetone phosphate (or glycerone phosphate) from glycolysis is used by the cytosolic enzyme glycerol-3-phosphate dehydrogenase [NAD(+)] to synthesize sn-glycerol 3-phosphate. Second, the mitochondrial outer membrane enzyme glycerol-3-phosphate acyltransferase esterifies an acyl-group to the sn-1 position of sn-glycerol 3-phosphate to form 1-acyl-sn-glycerol 3-phosphate (lysophosphatidic acid or LPA). Third, the enzyme 1-acyl-sn-glycerol-3-phosphate acyltransferase converts LPA into phosphatidic acid (PA or 1,2-diacyl-sn-glycerol 3-phosphate) by esterifying an acyl-group to the sn-2 position of the glycerol backbone. PA is then transferred to the inner mitochondrial membrane to continue cardiolipin synthesis. Fourth, magnesium-dependent phosphatidate cytidylyltransferase catalyzes the conversion of PA into CDP-diacylglycerol. Fifth, CDP-diacylglycerol--glycerol-3-phosphate 3-phosphatidyltransferase synthesizes phosphatidylglycerophosphate (PGP). Sixth, phosphatidylglycerophosphatase and protein-tyrosine phosphatase dephosphorylates PGP to form phosphatidylglycerol (PG). Last, cardiolipin synthase catalyzes the synthesis of cardiolipin by transferring a phosphatidyl group from a second CDP-diacylglycerol to PG. It requires a divalent metal cation cofactor.

Proteins:
Phosphatidate cytidylyltransferase (CdsA-RA, B6IDT4); BcDNA.GH07066 (mino, Q9Y137); 1-acyl-sn-glycerol-3-phosphate acyltransferase (Agpat1, Q9VYJ4); Glycerol-3-phosphate dehydrogenase [NAD(+)], cytoplasmic (Gpdh, Q9VML0); CDP-diacylglycerol--glycerol-3-phosphate 3-phosphatidyltransferase (PL D, Q9VE36); Phosphatidylglycerophosphatase and protein-tyrosine phosphatase 1 (PTPMT1, Q9VCI6); Probable cardiolipin synthase (CMP-forming) (CLS, Q9VBN4)

Metabolites:
Arachidonyl-CoA; CDP-DG(20:4(5Z,8Z,11Z,14Z)/22:0); CDP-DG(22:0/22:0); CL(20:4(5Z,8Z,11Z,14Z)/22:0/22:0/22:0); Coenzyme A; Cytidine monophosphate; Cytidine triphosphate; Dihydroxyacetone phosphate; Docosanoyl-CoA; Glycerol 3-phosphate; Hydrogen Ion; LPA(20:4(5Z,8Z,11Z,14Z)/0:0); NAD; NADH; PA(20:4(5Z,8Z,11Z,14Z)/22:0); PG(20:4(5Z,8Z,11Z,14Z)/22:0); PGP(20:4(5Z,8Z,11Z,14Z)/22:0); Phosphate; Pyrophosphate; Water

Reactions and transport:
1. NADH + Dihydroxyacetone phosphate + Hydrogen Ion => NAD + Glycerol 3-phosphate; catalyst: Glycerol-3-phosphate dehydrogenase [NAD(+)], cytoplasmic (Gpdh)
2. Arachidonyl-CoA + Glycerol 3-phosphate => Coenzyme A + LPA(20:4(5Z,8Z,11Z,14Z)/0:0); catalyst: BcDNA.GH07066 (mino)
3. LPA(20:4(5Z,8Z,11Z,14Z)/0:0) + Docosanoyl-CoA => Coenzyme A + PA(20:4(5Z,8Z,11Z,14Z)/22:0); catalyst: 1-acyl-sn-glycerol-3-phosphate acyltransferase (Agpat1)
4. Transport: PA(20:4(5Z,8Z,11Z,14Z)/22:0) [Mitochondrial Outer Membrane] => PA(20:4(5Z,8Z,11Z,14Z)/22:0) [Mitochondrial Inner Membrane]
5. PA(20:4(5Z,8Z,11Z,14Z)/22:0) + Cytidine triphosphate => CDP-DG(20:4(5Z,8Z,11Z,14Z)/22:0) + Pyrophosphate; catalyst: Phosphatidate cytidylyltransferase (CdsA-RA); EC 2.7.7.41
6. CDP-DG(20:4(5Z,8Z,11Z,14Z)/22:0) + Glycerol 3-phosphate => Cytidine monophosphate + PGP(20:4(5Z,8Z,11Z,14Z)/22:0); catalyst: CDP-diacylglycerol--glycerol-3-phosphate 3-phosphatidyltransferase (PL D); EC 2.7.8.5
7. Water + PGP(20:4(5Z,8Z,11Z,14Z)/22:0) => Phosphate + PG(20:4(5Z,8Z,11Z,14Z)/22:0); catalyst: Phosphatidylglycerophosphatase and protein-tyrosine phosphatase 1 (PTPMT1)
8. PG(20:4(5Z,8Z,11Z,14Z)/22:0) + CDP-DG(22:0/22:0) => Cytidine monophosphate + CL(20:4(5Z,8Z,11Z,14Z)/22:0/22:0/22:0); catalyst: Probable cardiolipin synthase (CMP-forming) (CLS)

Linked pathways:
Glycolysis via Dihydroxyacetone phosphate

References:
PMID 21676256, PMID 22409430, PMID 21985965, PMID 10731132, PMID 12537568, PMID 12537572